Pentose phosphate pathway in Bacteroides sp. D2
Subsystem of Bacteroides sp. D2 (cgj-tang/MAMBO_MCMC_run), a genome-scale metabolic model of Bacteroides sp. D2. It holds 15 reactions and 17 genes.
The model file names no subsystems; reactions are grouped by the subsystem or pathway that their identifiers have in BiGG, VMH, KEGG or MetaCyc, so a group may be only a fragment of its pathway.

1. 2-Deoxy-D-ribose-5-phosphate acetaldehyde-lyase, EC 4.1.2.4
   2-deoxy-D-ribose 5-phosphate(2-) ⇌ acetaldehyde + Glyceraldehyde 3-phosphate  (cytosol)
   Genes: 0000000.0.peg.1094 or 0000000.0.peg.1816

2. 2-dehydro-3-deoxy-D-gluconate-6-phosphate, EC 4.1.2.14
   2-Dehydro-3-deoxy-D-gluconate 6-phosphate ⇌ Glyceraldehyde 3-phosphate + pyruvate  (cytosol)
   Genes: 556259.3.peg.5025

3. transaldolase, EC 2.2.1.2
   Glyceraldehyde 3-phosphate + Sedoheptulose 7-phosphate ⇌ D-Erythrose 4-phosphate + D-Fructose 6-phosphate  (cytosol)
   Genes: 556259.3.peg.3252

4. Sedoheptulose 1,7-bisphosphate D-glyceraldehyde-3-phosphate-lyase, EC 4.1.2.13
   Sedoheptulose 1,7-bisphosphate ⇌ Dihydroxyacetone phosphate + D-Erythrose 4-phosphate  (cytosol)
   Genes: 0000000.0.peg.3195 or 0000000.0.peg.3251

5. transketolase, EC 2.2.1.1
   D-Erythrose 4-phosphate + D-xylulose 5-phosphate(2-) ⇌ D-Fructose 6-phosphate + Glyceraldehyde 3-phosphate  (cytosol)
   Genes: 556259.3.peg.513

6. transketolase, EC 2.2.1.1
   alpha-D-Ribose 5-phosphate + D-xylulose 5-phosphate(2-) ⇌ Glyceraldehyde 3-phosphate + Sedoheptulose 7-phosphate  (cytosol)
   Genes: 556259.3.peg.513

7. ATPSedoheptulose 7-phosphate 1-phosphotransferase, EC 2.7.1.11
   ATP + Sedoheptulose 7-phosphate → ADP + H+ + Sedoheptulose 1,7-bisphosphate  (cytosol)
   Genes: 0000000.0.peg.2919 or 0000000.0.peg.3795

8. glucose 6-phosphate dehydrogenase, EC 1.1.1.49
   D-Glucose 6-phosphate + NADP+ ⇌ 6-phospho-D-glucono-1,5-lactone + H+ + NADPH  (cytosol)
   Genes: 556259.3.peg.323

9. beta-D-Glucose-6-phosphateNADP+ 1-oxoreductase, EC 1.1.1.49
   beta-D-glucose 6-phosphate + NADP+ ⇌ 6-phospho-D-glucono-1,5-lactone + H+ + NADPH  (cytosol)
   Genes: 556259.3.peg.323

10. 6-phosphogluconolactonase, EC 3.1.1.31
   6-phospho-D-glucono-1,5-lactone + H2O → 6-Phospho-D-gluconate + H+  (cytosol)
   Genes: 556259.3.peg.322

11. phosphogluconate dehydrogenase, EC 1.1.1.44
   6-Phospho-D-gluconate + NADP+ → CO2 + NADPH + D-ribulose 5-phosphate(2-)  (cytosol)
   Genes: 556259.3.peg.324

12. ribulose 5-phosphate 3-epimerase, EC 5.1.3.1
   D-ribulose 5-phosphate(2-) ⇌ D-xylulose 5-phosphate(2-)  (cytosol)
   Genes: 0000000.0.peg.1535

13. ribose-5-phosphate isomerase, EC 5.3.1.6
   alpha-D-Ribose 5-phosphate ⇌ D-ribulose 5-phosphate(2-)  (cytosol)
   Genes: 556259.3.peg.3756 or 556259.3.peg.514

14. alpha-D-Glucose 6-phosphate ketol-isomerase, EC 5.3.1.9
   D-Glucose 6-phosphate ⇌ beta-D-glucose 6-phosphate  (cytosol)
   Genes: 0000000.0.peg.3881

15. D-ribulokinase, EC 2.7.1.47
   ATP + D-ribulose → ADP + H+ + D-ribulose 5-phosphate(2-)  (cytosol)
   Genes: 0000000.0.peg.510

Genes: 0000000.0.peg.1094, 0000000.0.peg.1816, 556259.3.peg.5025, 0000000.0.peg.3195, 0000000.0.peg.3251, 556259.3.peg.323, 0000000.0.peg.3881, 556259.3.peg.324, 0000000.0.peg.2919, 0000000.0.peg.3795, 556259.3.peg.322, 0000000.0.peg.510, 0000000.0.peg.1535, 556259.3.peg.3756, 556259.3.peg.514, 556259.3.peg.3252, 556259.3.peg.513